AGORA2 Bacillus cereus BAG1X2 1: Flavonoid, isoflavonoid, and polyphenol metabolism
Organism: Bacillus cereus BAG1X2 1
41 reactions and 28 genes.

1. S-Adenosyl-L-methionine:Anhalonidine O-methyltransferase
   Anhalonidine + S-Adenosyl-L-methionine <=> S-Adenosyl-L-homocysteine + Anhalonine + H+  (cytosol)
   Genes: WP_016082457.1 or ICI_RS05305

2. S-adenosyl-L-methionine:aklanonate O-methyltransferase
   Aklanonic acid + S-Adenosyl-L-methionine <=> S-Adenosyl-L-homocysteine + Aklanonic acid methyl ester  (cytosol)
   Genes: WP_016082457.1 or ICI_RS05305

3. S-Adenosyl-L-methionine:zymosterol C-methyltransferase
   S-Adenosyl-L-methionine + zymosterol <=> S-Adenosyl-L-homocysteine + Fecosterol + H+  (cytosol)
   Genes: WP_016081788.1 or ICI_RS10210

4. S-Adenosyl-L-methionine: Cycloartenol Methyltransferase
   S-Adenosyl-L-methionine + Cycloartenol <=> 24-Methylenecycloartanol + S-Adenosyl-L-homocysteine + H+  (cytosol)
   Genes: WP_016081788.1 or ICI_RS10210

5. S-Adenosyl-L-methionine:D-cathine N-methyltransferase
   S-Adenosyl-L-methionine + Cathine <=> S-Adenosyl-L-homocysteine + H+ + (+)-Pseudoephedrine  (cytosol)
   Genes: WP_016082457.1 or ICI_RS05305

6. S-adenosyl-L-methionine:4-demethylpremithramycinone O-methyltransferase
   4-Demethylpremithramycinone + S-Adenosyl-L-methionine <=> S-Adenosyl-L-homocysteine + H+ + Premithramycinone  (cytosol)
   Genes: WP_016082457.1 or ICI_RS05305

7. S-adenosyl-L-methionine:demethylspheroidene O-methyltransferase
   S-Adenosyl-L-methionine + Hydroxyspirilloxanthin <=> S-Adenosyl-L-homocysteine + H+ + Spirilloxanthin  (cytosol)
   Genes: ICI_RS05305 or WP_016082457.1

8. S-adenosyl-L-methionine:demethylspheroidene O-methyltransferase
   3,4-Dehydrorhodopin + S-Adenosyl-L-methionine <=> S-Adenosyl-L-homocysteine + Anhydrorhodovibrin + H+  (cytosol)
   Genes: WP_016082457.1 or ICI_RS05305

9. S-adenosyl-L-methionine:demethylspheroidene O-methyltransferase
   S-Adenosyl-L-methionine + Demethylspheroidene <=> S-Adenosyl-L-homocysteine + H+ + Spheroidene  (cytosol)
   Genes: WP_016082457.1 or ICI_RS05305

10. S-adenosyl-L-methionine:demethylspheroidene O-methyltransferase
   3,4-Dihydrorhodovibrin + S-Adenosyl-L-methionine <=> S-Adenosyl-L-homocysteine + H+ + 3,4,3,4-Tetrahydrospirilloxanthin  (cytosol)
   Genes: ICI_RS05305 or WP_016082457.1

11. S-adenosyl-L-methionine:demethylspheroidene O-methyltransferase
   S-Adenosyl-L-methionine + Rhodopin <=> 3,4-Dihydroanhydrorhodovibrin + S-Adenosyl-L-homocysteine + H+  (cytosol)
   Genes: WP_016082457.1 or ICI_RS05305

12. S-Adenosyl-L-methionine: Floramultine O-methyltransferase
   S-Adenosyl-L-methionine + Floramultine <=> S-Adenosyl-L-homocysteine + H+ + Kreysigine  (cytosol)
   Genes: WP_016082457.1 or ICI_RS05305

13. S-Adenosyl-L-methionine: 2-Hexaprenyl-6-methoxy-1,4-benzoquinone methyltransferase
   2-Hexaprenyl-6-methoxy-1,4-benzoquinone + S-Adenosyl-L-methionine <=> 2-Hexaprenyl-3-methyl-6-methoxy-1,4-benzoquinone + S-Adenosyl-L-homocysteine + H+  (cytosol)
   Genes: ICI_RS05305 or WP_016082457.1

14. S-Adenosyl-L-methionine: 2-Hexaprenyl-6-hydroxyphenol methyltransferase
   2-Hexaprenyl-6-hydroxyphenol + S-Adenosyl-L-methionine <=> 2-Hexaprenyl-6-methoxyphenol + S-Adenosyl-L-homocysteine + H+  (cytosol)
   Genes: ICI_RS05305 or WP_016082457.1

15. S-Adenosyl-L-methionine:Isoandrocymbine O-methyltransferase
   S-Adenosyl-L-methionine + Isoandrocymbine <=> S-Adenosyl-L-homocysteine + H+ + O-Methylandrocymbine  (cytosol)
   Genes: WP_016082457.1 or ICI_RS05305

16. S-adenosyl-L-methionine:juvenile hormone III acid O-methyltransferase
   S-Adenosyl-L-methionine + Juvenile hormone III acid <=> S-Adenosyl-L-homocysteine + Juvenile hormone III  (cytosol)
   Genes: ICI_RS05305 or WP_016082457.1

17. S-adenosyl-L-methionine:2-methyl-6-phytyl-1,4-benzoquinol C3-methyltransferase
   2-Methyl-6-phytylquinol + S-Adenosyl-L-methionine <=> 2,3-Dimethyl-5-phytylquinol + S-Adenosyl-L-homocysteine + H+  (cytosol)
   Genes: WP_016082457.1 or ICI_RS05305

18. S-adenosyl-L-methionine:16-methoxy-2,3-dihydro-3-hydroxytabersonine N-methyltransferase
   16-Methoxy-2,3-dihydro-3-hydroxytabersonine + S-Adenosyl-L-methionine <=> S-Adenosyl-L-homocysteine + Deacetoxyvindoline + H+  (cytosol)
   Genes: WP_000851108.1 or ICI_RS06920

19. S-Adenosyl-L-methionine:norephedrine N-methyltransferase
   S-Adenosyl-L-methionine + Norephedrine <=> S-Adenosyl-L-homocysteine + Ephedrine + H+  (cytosol)
   Genes: WP_016082457.1 or ICI_RS05305

20. S-adenosyl-L-methionine:nogalonic-acid O-methyltransferase
   S-Adenosyl-L-methionine + Nogalonic acid <=> S-Adenosyl-L-homocysteine + Nogalonic acid methyl ester  (cytosol)
   Genes: WP_016082457.1 or ICI_RS05305

21. S-Adenosyl-L-methionine:5,7,4-trihydroxyflavone 4-O-methyltransferase
   S-Adenosyl-L-methionine + Apigenin <=> Acacetin + S-Adenosyl-L-homocysteine + H+  (cytosol)
   Genes: ICI_RS15850 or WP_016080847.1

22. 2,7-dihydroxy-4-methoxyisoflavanone hydro-lyase
   2,7-Dihydroxy-4-methoxyisoflavanone <=> Formononetin + H2O  (cytosol)
   Genes: WP_000811341.1

23. Deoxylimonate A-ring-lactonohydrolase
   Deoxylimonate + H2O <=> Deoxylimononic acid D-ring-lactone + H+  (cytosol)
   Genes: ICI_RS22800 or ICI_RS08195

24. Gamma-Coniceine reductase
   gamma-Coniceine + NADPH <=> Coniine + NADP+  (cytosol)
   Genes: WP_000259556.1

25. hydroxycinnamoyl-CoA:anthocyanidin 3,5-diglucoside 5-O-glucoside-6-O-hydroxycinnamoyltransferase
   Caffeoyl-CoA + Pelargonidin 3,5-di-beta-D-glucoside <=> CoA + H+ + Pelargonidin 3-glucoside 5-caffeoylglucoside  (cytosol)
   Genes: ICI_RS26685

26. hydroxycinnamoyl-CoA:anthocyanidin 3,5-diglucoside 5-O-glucoside-6-O-hydroxycinnamoyltransferase
   Caffeoyl-CoA + Delphinidin 3,5-diglucoside <=> CoA + Delphinidin 3-glucoside 5-caffoyl-glucoside + H+  (cytosol)
   Genes: ICI_RS26685

27. hydroxycinnamoyl-CoA:anthocyanidin 3,5-diglucoside 5-O-glucoside-6-O-hydroxycinnamoyltransferase
   4-coumaroyl-CoA(4-) + Pelargonidin 3,5-di-beta-D-glucoside <=> Pelargonidin 3-O-beta-D-glucoside 5-O-(6-coumaroyl-beta-D-glucoside) + CoA  (cytosol)
   Genes: ICI_RS26685

28. hydroxycinnamoyl-CoA:anthocyanidin 3,5-diglucoside 5-O-glucoside-6-O-hydroxycinnamoyltransferase
   4-coumaroyl-CoA(4-) + Delphinidin 3,5-diglucoside <=> Delphinidin 3-O-beta-D-glucoside 5-O-(6-coumaroyl-beta-D-glucoside) + CoA  (cytosol)
   Genes: ICI_RS26685

29. hydroxycinnamoyl-CoA:anthocyanidin 3,5-diglucoside 5-O-glucoside-6-O-hydroxycinnamoyltransferase
   Caffeoyl-CoA + Cyanin <=> Cyanidin 3-glucoside 5-caffeoylglucoside + CoA + H+  (cytosol)
   Genes: ICI_RS26685

30. hydroxycinnamoyl-CoA:anthocyanidin 3,5-diglucoside 5-O-glucoside-6-O-hydroxycinnamoyltransferase
   4-coumaroyl-CoA(4-) + Cyanin <=> Cyanidin 3-O-beta-D-glucoside 5-O-(6-coumaroyl-beta-D-glucoside) + CoA  (cytosol)
   Genes: ICI_RS26685

31. 2-hydroxy-2,3-dihydrogenistein hydro-lyase (genistein-forming)
   2-Hydroxy-2,3-dihydrogenistein <=> Genistein + H2O  (cytosol)
   Genes: WP_000811341.1

32. Kievitone-hydrate hydro-lyase
   Kievitone hydrate <=> H2O + Kievitone  (cytosol)
   Genes: ICI_RS17015

33. liquiritigenin,NADPH:oxygen oxidoreductase (licodione-forming)
   7,4-Dihydroxyflavanone + H+ + NADPH + O2 => H2O + Licodione + NADP+  (cytosol)
   Genes: ICI_RS12805

34. 4-Methylumbelliferyl-acetate acylhydrolase
   4-Methylumbelliferyl acetate + H2O <=> Acetate + H+ + Hymecromone  (cytosol)
   Genes: WP_016082442.1

35. (R)-mandelate:NAD+ 2-oxidoreductase
   NAD+ + (R)-Mandelate <=> Benzoylformate + H+ + NADH  (cytosol)
   Genes: ICI_RS17955 or WP_016081670.1 or WP_016080543.1 or ICI_RS11030

36. (R)-(+)-Citronellal:NAD+ Oxidoreductase
   H2O + NAD+ + (R)-(+)-Citronellal <=> Citronellate + 2 H+ + NADH  (cytosol)
   Genes: ICI_RS17955 or WP_016080543.1 or ICI_RS11030 or WP_016081670.1

37. (S)-(-)-Citronellal:NAD+ Oxidoreductase
   H2O + NAD+ + (S)-3,7-Dimethyloct-6-enal <=> Citronellate + 2 H+ + NADH  (cytosol)
   Genes: ICI_RS17955 or WP_016081670.1 or ICI_RS11030 or WP_016080543.1

38. 2,7,4-trihydroxyisoflavanone hydro-lyase (daidzein-forming)
   2,7,4-Trihydroxyisoflavanone <=> Daidzein + H2O  (cytosol)
   Genes: WP_000811341.1

39. UDPglucose:gibberellin 2-O-beta-D-glucosyltransferase
   Gibberellin 3 + UDPglucose <=> Gibberellin 2-O-beta-D-glucoside + H+ + UDP  (cytosol)
   Genes: WP_016079898.1

40. violaxanthin-neoxanthin isomerase (epoxide-opening)
   Violaxanthin <=> Neoxanthin  (cytosol)
   Genes: ICI_RS11290 or WP_016080784.1 or WP_016079838.1 or WP_000703093.1 or WP_016082151.1 or WP_016081933.1 or WP_016080575.1

41. violaxanthin-neoxanthin isomerase (epoxide-opening)
   9-cis-Neoxanthin <=> 9-cis-Violaxanthin  (cytosol)
   Genes: WP_016081933.1 or WP_016080575.1 or WP_016082151.1 or WP_016079838.1 or WP_000703093.1 or ICI_RS11290 or WP_016080784.1

Genes: WP_016082457.1, ICI_RS05305, WP_016081788.1, ICI_RS10210, WP_000811341.1, ICI_RS22800, ICI_RS08195, WP_000259556.1, ICI_RS26685, ICI_RS17015, ICI_RS12805, WP_016082442.1, WP_000851108.1, ICI_RS06920, ICI_RS17955, WP_016081670.1, WP_016080543.1, ICI_RS11030, ICI_RS15850, WP_016080847.1, WP_016079898.1, ICI_RS11290, WP_016080784.1, WP_016079838.1, WP_000703093.1, WP_016082151.1, WP_016081933.1, WP_016080575.1